Pentose and glucuronate interconversions in an organism or community that the file does not name
Subsystem of SRR9220072.asm1 (Gibbons-Lab/2021_microbiome_course_data), a genome-scale metabolic model of an organism or community that the file does not name. It holds 6 reactions and 3 genes.
The model file names no subsystems; reactions are grouped by the subsystem or pathway that their identifiers have in BiGG, VMH, KEGG or MetaCyc, so a group may be only a fragment of its pathway.

1. Alpha-N-arabinofuranosidase
   Alpha-L-Arabinan (3 subunits) + 2 H2O => 3 L-Arabinose  (extracellular space)
   Genes: k141_19_3

2. D-arabinitol transport in via proton symporter
   D-Arabitol [extracellular space] + H+ [extracellular space] => D-Arabitol [cytosol] + H+ [cytosol]
   Genes: k141_20_356

3. D-arabitol dehydrogenase, EC 1.1.1.11
   D-Arabitol + NAD+ <=> H+ + NADH + D-Xylulose  (cytosol)

4. Arabinose reductase, EC 1.1.1.2, 1.1.1.21
   L-Arabinose + H+ + NADPH => L Arabinitol + NADP+  (cytosol)
   Genes: k141_17_45

5. Ribitol transport in via proton symporter
   H+ [extracellular space] + Ribitol [extracellular space] => H+ [cytosol] + Ribitol [cytosol]
   Genes: k141_20_356

6. Ribitol dehydrogenase, EC 1.1.1.56
   NAD+ + Ribitol <=> H+ + NADH + D-Ribulose  (cytosol)

Genes: k141_19_3, k141_20_356, k141_17_45